Glutathione metabolism - Curtobacterium sp. TXMA1
KEGG pathway curt00480
Organism: Curtobacterium sp. TXMA1 (Prokaryotes > Bacteria > Actinomycetota > Curtobacterium)
Derived from the reference map by orthology, which does not show that the pathway is active here.
Only part of this genome's gene assignments is listed here.
Class: Metabolism > Metabolism of other amino acids

Reactions:
  Cys-Gly => Glycine + L-Cysteine. Cys-Gly + H2O <=> L-Cysteine + Glycine (R00899, EC 3.4.11.2). Catalysed by aminopeptidase N: pepN (LCG91_04805).
  R-S-Cysteinylglycine => S-Substituted L-cysteine + Glycine. R-S-Cysteinylglycine + H2O <=> S-Substituted L-cysteine + Glycine (R04951, EC 3.4.11.2). Catalysed by aminopeptidase N: pepN.
  NADP+ => NADPH. 6-Phospho-D-gluconate + NADP+ <=> D-Ribulose 5-phosphate + CO2 + NADPH + H+ (R01528, EC 1.1.1.44). Catalysed by 6-phosphogluconate dehydrogenase: gnd (LCG91_00015), gndA (LCG91_03635).
